Cardiolipin Biosynthesis CL(i-13:0/18:2(9Z,11Z)/21:0/24:0) (SMP0324065)

Organism: Mus musculus
Category: Metabolite Pathway / Metabolic

Description
Cardiolipin (CL) is an important component of the inner mitochondrial membrane where it constitutes about 20% of the total lipid composition. It is essential for the optimal function of numerous enzymes that are involved in mitochondrial energy metabolism (Wikipedia). Cardiolipin biosynthesis occurs mainly in the mitochondria, but there also exists an alternative synthesis route for CDP-diacylglycerol that takes place in the endoplasmic reticulum. This second route may supplement this pathway. All membrane-localized enzymes are coloured dark green in the image. First, dihydroxyacetone phosphate (or glycerone phosphate) from glycolysis is used by the cytosolic enzyme glycerol-3-phosphate dehydrogenase [NAD(+)] to synthesize sn-glycerol 3-phosphate. Second, the mitochondrial outer membrane enzyme glycerol-3-phosphate acyltransferase esterifies an acyl-group to the sn-1 position of sn-glycerol 3-phosphate to form 1-acyl-sn-glycerol 3-phosphate (lysophosphatidic acid or LPA). Third, the enzyme 1-acyl-sn-glycerol-3-phosphate acyltransferase converts LPA into phosphatidic acid (PA or 1,2-diacyl-sn-glycerol 3-phosphate) by esterifying an acyl-group to the sn-2 position of the glycerol backbone. PA is then transferred to the inner mitochondrial membrane to continue cardiolipin synthesis. Fourth, magnesium-dependent phosphatidate cytidylyltransferase catalyzes the conversion of PA into CDP-diacylglycerol. Fifth, CDP-diacylglycerol--glycerol-3-phosphate 3-phosphatidyltransferase synthesizes phosphatidylglycerophosphate (PGP). Sixth, phosphatidylglycerophosphatase and protein-tyrosine phosphatase dephosphorylates PGP to form phosphatidylglycerol (PG). Last, cardiolipin synthase catalyzes the synthesis of cardiolipin by transferring a phosphatidyl group from a second CDP-diacylglycerol to PG. It requires a divalent metal cation cofactor.

References
PMID 3027100, PMID 3755721, PMID 3015943, PMID 1721057, PMID 16682971, PMID 16141072